Nostoc-punctiforme (paromita98/RECONSTRUCTION-OF-GENOME-SCALE-METABOLIC-MODEL): L-isoleucine degradation I
Organism: Nostoc punctiforme
28 reactions and 2 genes.

reaction | equation | compartment | EC | gene rule | PMID
Succinyl-CoA:acetyl-CoA C-acyltransferase | CoA + 3-Oxoadipyl-CoA => Acetyl-CoA + Succinyl-CoA | cytosol | 2.3.1.16 | - | -
acetyl-CoA:propanoyl-CoA 2-C-acetyltransferase | Acetyl-CoA + Propionyl-CoA <=> CoA + 2-Methylacetoacetyl-CoA | cytosol | 2.3.1.16 | - | -
(2S,3S)-3-hydroxy-2-methylbutanoyl-CoA:NAD+ oxidoreductase | NAD + 2-methyl-3-hydroxy-butyryl-CoA <=> H+ + NADH + 2-Methylacetoacetyl-CoA | cytosol | 1.1.1.178 | NC_010628_1_6892139_6891243 | -
3-hydroxy-2-methylbutyryl-CoA-dehydrogenase | NAD + 3-Hydroxy-2-methyl-butyryl-CoA <=> 2 H+ + NADH + 2-Methylacetoacetyl-CoA | cytosol | 1.1.1.178 | NC_010628_1_6892139_6891243 | -
butanoyl-CoA:acetyl-CoA C-butanoyltransferase | Acetyl-CoA + Butyryl-CoA <=> CoA + 3-Oxohexanoyl-CoA | cytosol | 2.3.1.16 | - | -
Octanoyl-CoA:acetyl-CoA C-acyltransferase | Acetyl-CoA + Octanoyl-CoA <=> CoA + 3-Oxodecanoyl-CoA | cytosol | 2.3.1.16 | - | -
myristoyl-CoA:acetylCoA C-myristoyltransferase | Acetyl-CoA + Myristoyl-CoA <=> CoA + 3-Oxopalmitoyl-CoA | cytosol | 2.3.1.16 | - | -
Decanoyl-CoA:acetyl-CoA C-acyltransferase | Acetyl-CoA + Decanoyl-CoA <=> CoA + 3-Oxododecanoyl-CoA | cytosol | 2.3.1.16 | - | -
Hexanoyl-CoA:acetyl-CoA C-acyltransferase | Acetyl-CoA + Hexanoyl-CoA <=> CoA + 3-Oxooctanoyl-CoA | cytosol | 2.3.1.16 | - | -
rxn03796 | CoA + Benzoyl acetyl-CoA <=> H+ + Acetyl-CoA + Benzoyl-CoA | cytosol | 2.3.1.16 | - | -
Acyl-CoA:acetyl-CoA C-acyltransferase | Acetyl-CoA + Acyl-CoA <=> CoA + 3-Oxoacyl-CoA | cytosol | 2.3.1.16 | - | -
Lauroyl-CoA:acetyl-CoA C-acyltransferase | Acetyl-CoA + Lauroyl-CoA <=> CoA + 3-Oxotetradecanoyl-CoA | cytosol | 2.3.1.16 | - | -
rxn07681 | Acetyl-CoA + OPC6-CoA <=> CoA + 3-Oxo-OPC8-CoA | cytosol | 2.3.1.16 | - | -
rxn07685 | Acetyl-CoA + OPC4-CoA <=> CoA + 3-Oxo-OPC6-CoA | cytosol | 2.3.1.16 | - | -
rxn07689 | Acetyl-CoA + (+)-7-Isojasmonic acid CoA <=> CoA + 3-Oxo-OPC4-CoA | cytosol | 2.3.1.16 | - | -
rxn07727 | Acetyl-CoA + (4Z,7Z,10Z,13Z,16Z,19Z)-Docosahexaenoyl-CoA <=> CoA + (6Z,9Z,12Z,15Z,18Z,21Z)-3-Oxotetracosahexa-6,9,12,15,18,21-enoyl-CoA | cytosol | 2.3.1.16 | - | -
rxn07743 | Acetyl-CoA + (4Z,7Z,10Z,13Z,16Z)-Docosapentaenoyl-CoA <=> CoA + (6Z,9Z,12Z,15Z,18Z)-3-Oxotetracosapenta-6,9,12,15,18-enoyl-CoA | cytosol | 2.3.1.16 | - | -
7-methyl-3-oxo-6-octenoyl-CoA:acetyl-CoA C-acyltransferase | CoA + 7-Methyl-3-oxo-6-octenoyl-CoA <=> Acetyl-CoA + 5-Methylhex-4-enoyl-CoA | cytosol | 2.3.1.16 | - | -
3-methylcrotonyl-CoA:acetyl-CoA C-acyltransferase | CoA + 5-Methyl-3-oxo-4-hexenoyl-CoA <=> H+ + Acetyl-CoA + Dimethylacryloyl-CoA | cytosol | 2.3.1.16 | - | -
L-Leucine:2-oxoglutarate aminotransferase | 2-Oxoglutarate + L-Leucine <=> L-Glutamate + 4MOP | cytosol | 2.6.1.42 | - | -
L-Valine:2-oxoglutarate aminotransferase | 2-Oxoglutarate + L-Valine <=> L-Glutamate + 3-Methyl-2-oxobutanoate | cytosol | 2.6.1.42 | - | -
L-Isoleucine:2-oxoglutarate aminotransferase | 2-Oxoglutarate + L-Isoleucine <=> L-Glutamate + 3MOP | cytosol | 2.6.1.42 | - | -
(S)-3-methyl-2-oxopentanoate:NAD+ 2-oxidoreductase (CoA-methylbutanoylating) | NAD + CoA + 3MOP => CO2 + NADH + 2-Methylbutyryl-CoA | cytosol | 1.2.1.25 | NC_010628_1_4861945_4862910 | -
3-methyl-2-oxobutanoate:NAD+ oxidoreductase (CoA-mehtylpropanoylating) | NAD + CoA + 3-Methyl-2-oxobutanoate => CO2 + NADH + Isobutyryl-CoA | cytosol | 1.2.1.25 | NC_010628_1_4861945_4862910 | -
4-methyl-2-oxopentanoate:NAD+ oxidoreductase (CoA-mehtylpropanoylating) | NAD + CoA + 4MOP => CO2 + NADH + Isovaleryl-CoA | cytosol | 1.2.1.25 | NC_010628_1_4861945_4862910 | -
2-methyl-branched-chain-acyl-CoA:NAD+ 2-oxidoreductase | H+ + NADH + Tiglyl-CoA => NAD + 2-Methylbutyryl-CoA | cytosol | 1.3.8.5, 1.3.1.52 | - | -
acetyl-CoA C-acyltransferase, putative / 3-ketoacyl-CoA thiolase, putative | CoA + 3alpha,7alpha-Dihydroxy-5beta-24-oxocholestanoyl-CoA => Propionyl-CoA + Chenodeoxyglycocholoyl-CoA | cytosol | 2.3.1.16 | - | -
3-ketoacyl-CoA thiolase | CoA + 3-Oxostearoyl-CoA => H+ + Acetyl-CoA + Palmitoyl-CoA | cytosol | 2.3.1.16 | - | -

Genes: NC_010628_1_4861945_4862910, NC_010628_1_6892139_6891243